One subsystem of 2702.516 (emmamglass/bacterialvaginosis_interactions), a genome-scale metabolic model of Gardnerella vaginalis: 8 reactions and 6 genes.
The model file names no subsystems; reactions are grouped by the subsystem or pathway that their identifiers have in BiGG, VMH, KEGG or MetaCyc, so a group may be only a fragment of its pathway.
The model names genes by KEGG entries, such as slu:KE3_1649. These are probably homologs, not this organism's own genes.

- Bactoprenyl diphosphate + H2O => Phosphate + 2 H+ + Undecaprenylphosphate in the cytosol. Undecaprenyl-diphosphate phosphohydrolase (EC 3.6.1.27), encoded by slu:KE3_1649.
- UDPMurAc(oyl-L-Ala-D-gamma-Glu-L-Lys-D-Ala-D-Ala) + Undecaprenylphosphate <=> MurAc(oyl-L-Ala-D-gamma-Glu-L-Lys-D-Ala-D-Ala)-diphospho- undecaprenol + UMP in the cytosol. Udpmurac(Oyl-L-Ala-D-Gamma-Glu-L-Lys-D-Ala-D-Ala):Undecaprenyl-Phosphate Phospho-N-Acetylmuramoyl-Pentapeptide-Transferase (EC 2.7.8.13), encoded by gva:HMPREF0424_1104.
- Undecaprenylphosphate + UDP-N-acetylmuramoyl-L-alanyl-D-glutamyl-6-carboxy-L-lysyl-D-alanyl- D-alanine <=> UMP + Undecaprenyl-diphospho-N-acetylmuramoyl-L-alanyl-D-glutamyl-meso-2-6-diaminopimeloyl-D-alanyl-D-alanine in the cytosol. Udp-N-Acetylmuramoyl-L-Alanyl-Gamma-D-Glutamyl-Meso-2,6-Diaminopimeloyl-D-Alanyl-D-Alanine:Undecaprenyl-Phosphate Phospho-N-Acetylmuramoyl-Pentapeptide-Transferase (EC 2.7.8.13), encoded by gva:HMPREF0424_1104.
- Undecaprenyl-diphospho-N-acetylmuramoyl-L-alanyl-D-glutamyl-meso-2-6-diaminopimeloyl-D-alanyl-D-alanine + UDP-N-acetylglucosamine <=> Undecaprenyl-diphospho-N-acetylmuramoyl--N-acetylglucosamine-L-ala-D-glu-meso-2-6-diaminopimeloyl-D-ala-D-ala + UDP in the cytosol. Udp-N-Acetyl-D-Glucosamine:Undecaprenyl-Diphospho-N-Acetylmuramoyl-L-Alanyl-Gamma-D-Glutamyl-Meso-2,6-Diaminopimeloyl-D-Alanyl-D-Alanine 4-Beta-N-Acetylglucosaminlytransferase (EC 2.4.1.227), encoded by gva:HMPREF0424_1101 or lxy:O159_16300.
- MurAc(oyl-L-Ala-D-gamma-Glu-L-Lys-D-Ala-D-Ala)-diphospho- undecaprenol + UDP-N-acetylglucosamine <=> Undecaprenyl-diphospho-N-acetylmuramoyl-(N-acetylglucosamine)-L-alanyl-gamma-D-glutamyl-L-lysyl-D-alanyl-D-alanine + UDP in the cytosol. Udp-N-Acetyl-D-Glucosamine:N-Acetyl-Alpha-D-Muramyl(Oyl-L-Ala-Gamma-D-Glu-L-Lys-D-Ala-D-Ala)-Diphosphoundecaprenol 4-Beta-N-Acetylglucosaminlytransferase (EC 2.4.1.227), encoded by gva:HMPREF0424_1101 or lxy:O159_16300.
- UDP-N-acetylmuramoyl-L-alanyl-D-glutamyl-L-lysine + ATP + Ala-Ala <=> UDP-N-acetylmuramoyl-L-alanyl-D-glutamyl-L-lysyl-D-alanyl-D-alanine + ADP + Phosphate + H+ in the cytosol. Udp-N-Acetylmuramoyl-L-Alanyl-D-Glutamyl-L-Lysine:Alanyl-D-Alanine Ligase (Adp-Forming) (EC 6.3.2.10), encoded by gva:HMPREF0424_1105 or slac:SKTS_14590.
- ATP + L-Lysine + UDP-N-acetylmuramoyl-L-alanyl-D-glutamate => UDP-N-acetylmuramoyl-L-alanyl-gamma-D-glutamyl-L-lysine + ADP + Phosphate + H+ in the cytosol. UDP-N-acetylmuramoyl-L-alanyl-D-glutamate:L-lysine ligase (EC 6.3.2.7), no gene assigned.
- UDP-N-acetylmuramoyl-L-alanyl-gamma-D-glutamyl-L-lysine + ATP + Ala-Ala => UDPMurAc(oyl-L-Ala-D-gamma-Glu-L-Lys-D-Ala-D-Ala) + ADP + Phosphate + H+ in the cytosol. UDP-N-acetylmuramoyl-L-alanyl-D-glutamyl-L-lysine:alanyl-D-alanine (EC 6.3.2.10), no gene assigned.

Genes: gva:HMPREF0424_1101, lxy:O159_16300, slu:KE3_1649, gva:HMPREF0424_1105, slac:SKTS_14590, gva:HMPREF0424_1104

Subsystem: Peptidoglycan biosynthesis